AGORA2 Enterococcus faecalis TR197: Pyruvate metabolism
Organism: Enterococcus faecalis TR197
17 reactions and 23 genes.

- Acetaldehyde + CoA + NAD+ ⇌ Acetyl-CoA + H+ + NADH in the cytosol. acetaldehyde dehydrogenase (acetylating) (EC 1.2.1.10), encoded by WOK_RS12915 or WOK_RS09235.
- Acetyl-CoA + Carboxybiotin-carboxyl-carrier protein → Holocarboxylase (biotin covalent bound to Lys residue of apoC) + Malonyl-CoA in the cytosol. Acetyl-CoA:carbon-dioxide ligase (ADP-forming) (EC 6.4.1.2), encoded by WOK_RS18295 and WOK_RS18290.
- Acetyl-CoA + CO2 + Reduced ferredoxin ⇌ CoA + Oxidized ferredoxin + H+ + Pyruvate in the cytosol. Pyruvate-flavodoxin oxidoreductase (EC 1.2.7.-) (EC 1.2.7.1), encoded by WOK_RS15270 or WOK_RS16480.
- CoA + Pyruvate → Acetyl-CoA + Formate in the cytosol. pyruvate formate lyase (EC 2.3.1.54), encoded by WOK_RS12860 or WOK_RS12855.
- Acetyl-CoA + phosphate ⇌ Acetyl phosphate + CoA in the cytosol. phosphotransacetylase (EC 2.3.1.8), encoded by WOK_RS09480.
- Acetate + ATP ⇌ Acetyl phosphate + ADP in the cytosol. acetate kinase (EC 2.7.2.1), encoded by WOK_RS14990.
- D-Glyceraldehyde + H+ + NADH ⇌ Glycerol + NAD+ in the cytosol. alcohol dehydrogenase (glycerol) (EC 1.1.1.1), encoded by WOK_RS12960 or WOK_RS13855 or WOK_RS09235.
- butanol + NAD+ ⇌ Butanal + H+ + NADH in the cytosol. alcohol dehydrogenase (butanol) (EC 1.1.1.-), encoded by WOK_RS05290 and unknown gene.
- glycerone + Phosphoenolpyruvate → Dihydroxyacetone phosphate + Pyruvate in the cytosol. Dihydroxyacetone phosphotransferase (EC 2.7.1.121), encoded by WOK_RS11990 or WOK_RS11990 or WOK_RS12000 or WOK_RS11995.
- Dihydroxyacetone phosphate → methylglyoxal + phosphate in the cytosol. Methylglyoxal Synthase (EC 4.2.3.3), encoded by WOK_RS09430.
- Reduced glutathione + methylglyoxal → (R)-S-lactoylglutathionate(1-) in the cytosol. Lactoylglutathione Lyase (EC 4.4.1.5), encoded by WOK_RS10775.
- H2O + (R)-S-lactoylglutathionate(1-) → Reduced glutathione + H+ + D-lactate in the cytosol. Hydroxyacylglutathione Hydrolase (EC 3.1.2.6), encoded by WOK_RS16070.
- H2O + (S)-lactaldehyde + NAD+ → 2 H+ + L-lactate + NADH in the cytosol. Lactaldehyde Dehydrogenase (EC 1.2.1.22), encoded by WOK_RS05570.
- 2 Ferricytochrome c + L-lactate → 2 Ferrocytochrome C + 2 H+ + Pyruvate in the cytosol. L-Lactate dehydrogenase, irreversible, encoded by WOK_RS05575 or WOK_RS07850.
- L-lactate + Ubiquinone-8 → Pyruvate + Ubiquinol-8 in the cytosol. L-Lactate dehydrogenase (ubiquinone) (EC 1.1.2.3), encoded by WOK_RS07850 or WOK_RS05575.
- L-lactate + Menaquinone 8 → Menaquinol 8 + Pyruvate in the cytosol. L-Lactate dehydrogenase (menaquinone) (EC 1.1.2.3), encoded by WOK_RS07850 or WOK_RS05575.
- L-malate + NADP+ → CO2 + NADPH + Pyruvate in the cytosol. Malic Enzyme (NADP) (EC 1.1.1.40), encoded by WOK_RS11240.